AGORA2 Streptococcus agalactiae GB00887: Arginine and proline metabolism
Organism: Streptococcus agalactiae GB00887
19 reactions and 25 genes.

1. 1-Pyrroline-4-hydroxy-2-carboxylate aminohydrolase (decyclizing) (1P4H2CBXLAH), EC 3.5.4.22
   1-Pyrroline-4-hydroxy-2-carboxylate + H2O + H+ <=> 2,5-Dioxopentanoate + Ammonium  (cytosol)
   Genes: SAG0345_RS118475

2. 5-deoxyadenosine nuclosidase (5DOAN)
   5-Deoxyadenosine + H2O => 5-deoxyribose + Adenine  (cytosol)

3. Adenosylmethionine Decarboxylase (ADMDC), EC 4.1.1.50
   S-Adenosyl-L-methionine + H+ => S-Adenosylmethioninamine + CO2  (cytosol)

4. L-Arginine:glycine amidinotransferase (ARGAMDTR)
   4-Aminobutanoate + L-arginine <=> 4-Guanidinobutanoate + Ornithine  (cytosol)
   Genes: SAG0345_RS119805 or fsa [WP_000873297.1] or SAG0345_RS119045

5. ornithine transaminase (ORNTA), EC 2.6.1.13
   2-Oxoglutarate + Ornithine => L-Glutamate 5-semialdehyde + L-glutamate  (cytosol)

6. Glutamate-5-semialdehyde dehydrogenase, reversible (G5SDr), EC 1.2.1.41
   L-Glutamate 5-phosphate + H+ + NADPH <=> L-Glutamate 5-semialdehyde + NADP+ + phosphate  (cytosol)
   Genes: 1154936.3.163.peg

7. glutamate 5-kinase (GLU5K), EC 2.7.2.11
   ATP + L-glutamate => ADP + L-Glutamate 5-phosphate  (cytosol)
   Genes: 1154936.3.164.peg

8. Arginine deiminase (ARGDA), EC 3.5.3.6
   L-arginine + H2O => L-citrulline + Ammonium  (cytosol)
   Genes: (SAG0345_RS116290 or WP_000194841.1) or (WP_000194841.1 or SAG0345_RS116290)

9. Carbamate kinase (CBMKr), EC 2.7.2.2
   ATP + CO2 + Ammonium <=> ADP + Carbamoyl phosphate + 2 H+  (cytosol)
   Genes: arcC [WP_001074357.1] or SAG0345_RS116270 or SAG0345_RS116475 or WP_000237848.1

10. N-acetylornithine carbamoyltransferase (ACOCT), EC 2.1.3.9
   N(2)-acetyl-L-ornithine + Carbamoyl phosphate => N-Acetyl-L-citrulline + phosphate  (cytosol)
   Genes: WP_001203828.1 or SAG0345_RS119550 or WP_000141871.1

11. Creatinine iminohydrolase (CRTNIH)
   creatinine + H2O + H+ <=> N-Methylhydantoin + Ammonium  (cytosol)
   Genes: SAG0345_RS118465

12. L-Erythro-4-Hydroxyglutamate:2-Oxoglutarate Aminotransferase (EHGLAT), EC 2.6.1.1
   2-Oxoglutarate + erythro-4-hydroxy-L-glutamate(1-) => 4-hydroxy-2-oxoglutarate(2-) + L-glutamate  (cytosol)
   Genes: SAG0345_RS112660 or QOR44_RS02875 [WP_000221826.1]

13. 2-dehydro-3-deoxy-phosphogluconate aldolase (DDPGA), EC 4.1.2.14
   4-hydroxy-2-oxoglutarate(2-) <=> glyoxylate + Pyruvate  (cytosol)
   Genes: ((SAG0345_RS118700 or SAG0345_RS110995) and (SAG0345_RS110995 or SAG0345_RS118700)) or (SAG0345_RS110995 or SAG0345_RS118700)

14. gamma-glutamyl-gamma aminobutyric acid dehydrogenase (GGGABADr), EC 1.2.1.-
   gamma-glutamyl-gamma-butyraldehyde + H2O + NADP+ <=> gamma-glutamyl-gamma aminobutyric acid + 2 H+ + NADPH  (cytosol)
   Genes: SAG0345_RS115085 or WP_000542454.1

15. Gamma-glutamyl-gamma aminobutyric acid dehydrogenase, NAD (GGGABARr), EC 1.2.1.-
   gamma-glutamyl-gamma-butyraldehyde + H2O + NAD+ <=> gamma-glutamyl-gamma aminobutyric acid + 2 H+ + NADH  (cytosol)
   Genes: SAG0345_RS115085 or WP_000542454.1

16. methylthioadenosine nucleosidase (MTAN), EC 3.2.2.16
   5-Methylthioadenosine + H2O => 5-Methylthio-D-ribose + Adenine  (cytosol)
   Genes: SAG0345_RS113425 and SAG0345_RS113425

17. L-ProlineNADP+ 5-oxidoreductase (P5CRyr), EC 1.5.1.2
   NADP+ + L-proline <=> 1-Pyrroline-5-carboxylate + 2 H+ + NADPH  (cytosol)
   Genes: proC [WP_001867096.1] or SAG0345_RS115850

18. L-ProlineNAD+ 5-Oxidoreductase (PRO1x), EC 1.5.1.2, 1.5.99.8
   NAD+ + L-proline => 1-Pyrroline-5-carboxylate + 2 H+ + NADH  (cytosol)
   Genes: proC [WP_001867096.1] or SAG0345_RS115850

19. Succinylarginine dihydrolase (SADH), EC 2.6.1.69
   2 H2O + 2 H+ + N2-Succinyl-L-arginine => CO2 + 2 Ammonium + N2-Succinyl-L-ornithine  (cytosol)
   Genes: SAG0345_RS116290 or WP_000194841.1